One subsystem of Path2Models BMID000000140436, a genome-scale metabolic model of Brachyspira murdochii (strain ATCC 51284 / DSM 12563 / 56-150): 1 reaction and 4 genes.
The model assigns no subsystems; reactions are grouped by the KEGG pathway of their KEGG reaction, so a group may be only a fragment of its pathway. Arrows are two-way because the pipeline did not curate directions.

- indole + D-glyceraldehyde 3-phosphate ⇌ (1S,2R)-1-C-(indol-3-yl)glycerol 3-phosphate(2-) in the intracellular. (1S,2R)-1-C-(indol-3-yl)glycerol 3-phosphate D-glyceraldehyde-3-phosphate-lyase (EC 4.1.2.8, 4.2.1.20), encoded by Bmur_2127 or MetaCyc_GHIV_359_MONOMER or MetaCyc_GHIV_2162_MONOMER or MetaCyc_GHIV_2161_MONOMER.

Subsystem: Benzoxazinoid biosynthesis